One subsystem of AGORA2 Escherichia coli 99 0713, a genome-scale metabolic model of Escherichia coli 99 0713, version 2.01: 12 reactions and 26 genes.

- D-Glutamate ⇌ 5-Oxo-D-proline + H2O in the cytosol. D-Glutamate hydro-lyase (cyclizing), encoded by BE07_RS08620.
- D-Glutamate ⇌ L-glutamate in the cytosol. glutamate racemase (EC 5.1.1.3), encoded by 1005424.3.4813.peg.
- 4-Aminobutanoate + 2-Oxoglutarate ⇌ L-glutamate + Succinic semialdehyde in the cytosol. 4-aminobutyrate transaminase (EC 2.6.1.19), encoded by BE07_RS14850 or BE07_RS08300.
- 2-Oxoglutarate + L-alanine ⇌ L-glutamate + Pyruvate in the cytosol. L-Alanine Transaminase (EC 2.6.1.2), encoded by 1005424.3.3015.peg.
- ATP + L-glutamate + H+ ⇌ ADP + L-Glutamyl 1-phosphate in the cytosol. ATP:L-glutamate 1-phosphotransferase, encoded by BE07_RS06980 or WP_001301560.1.
- ATP + L-glutamate + Ammonium → ADP + L-glutamine + H+ + phosphate in the cytosol. Glutamine Synthetase (EC 6.3.1.2), encoded by 1005424.3.4697_18.peg.
- L-glutamine + H2O → L-glutamate + Ammonium in the cytosol. glutaminase (EC 1.4.1.13, 1.4.7.1, 3.5.1.2, 3.5.1.38, 4.3.3.6, 6.3.4.2, 6.3.5.2, 6.3.5.4, 6.3.5.5), encoded by 1005424.3.2159.peg or 1005424.3.728.peg.
- L-glutamate + H+ → 4-Aminobutanoate + CO2 in the cytosol. Glutamate Decarboxylase (EC 4.1.1.15), encoded by (WP_001421359.1 or WP_001676248.1_B or BE07_RS14165 or BE07_RS0126230 or BE07_RS00100 or WP_001422490.1 or WP_001676248.1_A or BE07_RS00570) or (WP_000978640.1 or WP_001295380.1).
- 2 L-glutamate + NADP+ ⇌ 2-Oxoglutarate + L-glutamine + H+ + NADPH in the cytosol. L-Glutamate:NADP+ oxidoreductase (transaminating) (EC 1.4.1.13), encoded by BE07_RS05570 and (BE07_RS05565 or BE07_RS08560).
- 2-Oxoglutarate + L-glutamine + H+ + NADH → 2 L-glutamate + NAD+ in the cytosol. glutamate synthase (NADH2) (EC 1.4.1.13), encoded by 1005424.3.4043_1.peg or 1005424.3.4044_2.peg.
- 1-Pyrroline-5-carboxylate + 2 H2O + NAD+ → L-glutamate + H+ + NADH in the cytosol. 1-pyrroline-5-carboxylate dehydrogenase (EC 1.5.1.12), encoded by BE07_RS17115.
- L-Glutamate 5-semialdehyde + H2O + NAD+ → L-glutamate + 2 H+ + NADH in the cytosol. 1-pyrroline-5-carboxylate dehydrogenase (EC 1.5.1.12), encoded by BE07_RS17115.

Subsystem: Glutamate metabolism